Pathway: Metabolic pathways - Sphingomonas sp. MS122 (part 2 of 3)
KEGG pathway spms01100
Organism: Sphingomonas sp. MS122 (Prokaryotes > Bacteria > Alphaproteobacteria > Sphingomonas)
The steps and any description are KEGG's general ones. This genome's genes are matched to them by orthology.
Only part of this genome's gene assignments is listed here.

## Pentose phosphate pathway (Pentose phosphate cycle) (module M00004, partly present)
7) Sedoheptulose 7-phosphate + D-Glyceraldehyde 3-phosphate <=> D-Erythrose 4-phosphate + D-Fructose 6-phosphate. Reaction R08575 (fsa), as in step 2 of module M00007.
8) D-Erythrose 4-phosphate + D-Xylulose 5-phosphate <=> D-Fructose 6-phosphate + D-Glyceraldehyde 3-phosphate. Reaction R01067 (ACO227_08240), as in step 1 of module M00007.
9) D-Fructose 6-phosphate <=> alpha-D-Glucose 6-phosphate. alpha-D-Glucose 6-phosphate <=> D-Fructose 6-phosphate (R13199, EC 5.3.1.9). Catalysed by glucose-6-phosphate isomerase: pgi (ACO227_05145).
10) alpha-D-Glucose 6-phosphate <=> beta-D-Glucose 6-phosphate (R02739, EC 5.3.1.9). Catalysed by glucose-6-phosphate isomerase: pgi.

## Glycolysis (Embden-Meyerhof pathway), glucose => pyruvate (module M00001, partly present)
1) alpha-D-Glucose <=> alpha-D-Glucose 6-phosphate. ATP + alpha-D-Glucose <=> ADP + alpha-D-Glucose 6-phosphate (R01786, EC 2.7.1.2). Catalysed by glucokinase: glk (ACO227_16360).
2) alpha-D-Glucose 6-phosphate <=> D-Fructose 6-phosphate. Reaction R13199 (pgi), as in step 9 of module M00004.
3) D-Fructose 6-phosphate <=> D-Fructose 1,6-bisphosphate. Reaction R00756 or R05805.
4) D-Fructose 1,6-bisphosphate <=> Glycerone phosphate + D-Glyceraldehyde 3-phosphate. Reaction R01068.
5) Glycerone phosphate <=> D-Glyceraldehyde 3-phosphate. Reaction R01015 (tpiA), as in step 6 of module M00003.
6) D-Glyceraldehyde 3-phosphate <=> 3-Phospho-D-glyceroyl phosphate. Reaction R01061 (gap), as in step 5 of module M00003.
7) 3-Phospho-D-glyceroyl phosphate <=> 3-Phospho-D-glycerate. Reaction R01512 (ACO227_18650), as in step 4 of module M00003.
8) 3-Phospho-D-glycerate <=> 2-Phospho-D-glycerate. Reaction R01518 (gpmA), as in step 3 of module M00003.
9) 2-Phospho-D-glycerate <=> Phosphoenolpyruvate. Reaction R00658 (eno), as in step 2 of module M00003.
10) Phosphoenolpyruvate <=> Pyruvate. ATP + Pyruvate <=> ADP + Phosphoenolpyruvate (R00200, EC 2.7.1.40). Catalysed by pyruvate kinase: pyk (ACO227_18430).

## Heme biosynthesis, plants and bacteria, glutamate => heme (module M00121, partly present)
1) L-Glutamate <=> L-Glutamyl-tRNA(Glu). tRNA(Glu) + L-Glutamate + ATP <=> L-Glutamyl-tRNA(Glu) + Diphosphate + AMP (R05578, EC 6.1.1.17). Catalysed by glutamyl-tRNA synthetase: gltX (ACO227_07300), gltX (ACO227_19580).
2) L-Glutamyl-tRNA(Glu) <=> (S)-4-Amino-5-oxopentanoate. Reaction R04109.
3) (S)-4-Amino-5-oxopentanoate <=> 5-Aminolevulinate. Reaction R02272.
4) 5-Aminolevulinate <=> Porphobilinogen. 2 5-Aminolevulinate <=> Porphobilinogen + 2 H2O (R00036, EC 4.2.1.24). Catalysed by porphobilinogen synthase: hemB (ACO227_18160).
5) Porphobilinogen <=> Hydroxymethylbilane. 4 Porphobilinogen + H2O <=> Hydroxymethylbilane + 4 Ammonia (R00084, EC 2.5.1.61). Catalysed by hydroxymethylbilane synthase: hemC (ACO227_06375).
6) Hydroxymethylbilane <=> Uroporphyrinogen III. Reaction R03165.
7) Uroporphyrinogen III <=> Coproporphyrinogen III. Uroporphyrinogen III <=> Coproporphyrinogen III + 4 CO2 (R03197, EC 4.1.1.37). Catalysed by uroporphyrinogen decarboxylase: hemE (ACO227_06555).
8) Coproporphyrinogen III <=> Protoporphyrinogen IX. Coproporphyrinogen III + Oxygen <=> Protoporphyrinogen IX + 2 CO2 + 2 H2O (R03220, EC 1.3.3.3). Catalysed by coproporphyrinogen III oxidase: hemF (ACO227_10140). Alternatively: Coproporphyrinogen III + 2 S-Adenosyl-L-methionine <=> Protoporphyrinogen IX + 2 CO2 + 2 L-Methionine + 2 5'-Deoxyadenosine (R06895, EC 1.3.98.3). Catalysed by oxygen-independent coproporphyrinogen III oxidase: hemN (ACO227_03670).
9) Protoporphyrinogen IX <=> Protoporphyrin. Reaction R03222 or R09489 or R12605.
10) Protoporphyrin <=> Heme. Protoporphyrin + Fe2+ <=> Heme + 2 H+ (R00310, EC 4.98.1.1). Catalysed by protoporphyrin/coproporphyrin ferrochelatase: hemH (ACO227_01825).

## PreQ1 biosynthesis, GTP => 7-Aminomethyl-7-deazaguanine (module M00988, partly present)
1) GTP <=> Formamidopyrimidine nucleoside triphosphate. GTP + H2O <=> Formamidopyrimidine nucleoside triphosphate (R00428, EC 3.5.4.16). Catalysed by GTP cyclohydrolase IA: folE (ACO227_11895).
2) Formamidopyrimidine nucleoside triphosphate <=> 2,5-Diaminopyrimidine nucleoside triphosphate. Formamidopyrimidine nucleoside triphosphate + H2O <=> 2,5-Diaminopyrimidine nucleoside triphosphate + Formate (R05046, EC 3.5.4.16). Catalysed by GTP cyclohydrolase IA: folE.
3) 2,5-Diaminopyrimidine nucleoside triphosphate <=> 2,5-Diamino-6-(5'-triphosphoryl-3',4'-trihydroxy-2'-oxopentyl)-amino-4-oxopyrimidine (R05048, EC 3.5.4.16). Catalysed by GTP cyclohydrolase IA: folE.
4) 2,5-Diamino-6-(5'-triphosphoryl-3',4'-trihydroxy-2'-oxopentyl)-amino-4-oxopyrimidine <=> 7,8-Dihydroneopterin 3'-triphosphate. 7,8-Dihydroneopterin 3'-triphosphate + H2O <=> 2,5-Diamino-6-(5'-triphosphoryl-3',4'-trihydroxy-2'-oxopentyl)-amino-4-oxopyrimidine (R04639, EC 3.5.4.16). Catalysed by GTP cyclohydrolase IA: folE.
5) 7,8-Dihydroneopterin 3'-triphosphate <=> 6-Carboxy-5,6,7,8-tetrahydropterin. Reaction R09959.
6) 6-Carboxy-5,6,7,8-tetrahydropterin <=> 7-Carboxy-7-carbaguanine. 6-Carboxy-5,6,7,8-tetrahydropterin <=> 7-Carboxy-7-carbaguanine + Ammonia (R10002, EC 4.3.99.3). Catalysed by 7-carboxy-7-deazaguanine synthase: queE (ACO227_10105).
7) 7-Carboxy-7-carbaguanine <=> 7-Cyano-7-carbaguanine. 2 ATP + Ammonia + 7-Carboxy-7-carbaguanine <=> 2 AMP + 2 Diphosphate + 7-Cyano-7-carbaguanine (R09978, EC 6.3.4.20). Catalysed by 7-cyano-7-deazaguanine synthase: queC (ACO227_10100).
8) 7-Cyano-7-carbaguanine <=> 7-Aminomethyl-7-carbaguanine. 7-Aminomethyl-7-carbaguanine + 2 NADP+ <=> 7-Cyano-7-carbaguanine + 2 NADPH + 2 H+ (R07605, EC 1.7.1.13). Catalysed by 7-cyano-7-deazaguanine reductase: queF (ACO227_01470).

## Deoxyribonucleotide biosynthesis, ADP/GDP/CDP/UDP => dATP/dGTP/dCTP/dUTP (module M00053, partly present)
1) ADP <=> dADP. Reaction R02017.
2) dADP <=> dATP. ATP + dADP <=> ADP + dATP (R01137, EC 2.7.4.6). Catalysed by nucleoside-diphosphate kinase: ndk.
3) New starting compound: GDP <=> dGDP. Reaction R02019.
4) dGDP <=> dGTP. ATP + dGDP <=> ADP + dGTP (R01857, EC 2.7.4.6). Catalysed by nucleoside-diphosphate kinase: ndk.
5) New starting compound: CDP <=> dCDP. Reaction R02024.
6) dCDP <=> dCTP. ATP + dCDP <=> ADP + dCTP (R02326, EC 2.7.4.6). Catalysed by nucleoside-diphosphate kinase: ndk.
7) New starting compound: UDP <=> dUDP. Reaction R02018.
8) dUDP <=> dUTP. Reaction R02331 (ndk), as in step 2 of module M00938.

## Histidine degradation, histidine => N-formiminoglutamate => glutamate (module M00045, partly present)
1) L-Histidine <=> Urocanate. L-Histidine <=> Urocanate + Ammonia (R01168, EC 4.3.1.3). Catalysed by histidine ammonia-lyase: hutH (ACO227_13175).
2) Urocanate <=> 4-Imidazolone-5-propanoate. 4-Imidazolone-5-propanoate <=> Urocanate + H2O (R02914, EC 4.2.1.49). Catalysed by urocanate hydratase: hutU (ACO227_13165).
3) 4-Imidazolone-5-propanoate <=> N-Formimino-L-glutamate. 4-Imidazolone-5-propanoate + H2O <=> N-Formimino-L-glutamate (R02288, EC 3.5.2.7). Catalysed by imidazolonepropionase: hutI (ACO227_13180).
4) N-Formimino-L-glutamate <=> N-Formyl-L-glutamate. Reaction R02286.
5) N-Formyl-L-glutamate <=> L-Glutamate. N-Formyl-L-glutamate + H2O <=> Formate + L-Glutamate (R00525, EC 3.5.1.68). Catalysed by N-formylglutamate deformylase: hutG (ACO227_13170).

## Pyridoxal phosphate biosynthesis, erythrose-4P => pyridoxal-P (module M00124, partly present)
1) D-Erythrose 4-phosphate <=> 4-Phospho-D-erythronate. Reaction R01825.
2) 4-Phospho-D-erythronate <=> 2-Oxo-3-hydroxy-4-phosphobutanoate. Reaction R04210.
3) 2-Oxo-3-hydroxy-4-phosphobutanoate <=> O-Phospho-4-hydroxy-L-threonine. O-Phospho-4-hydroxy-L-threonine + 2-Oxoglutarate <=> 2-Oxo-3-hydroxy-4-phosphobutanoate + L-Glutamate (R05085, EC 2.6.1.52). Catalysed by phosphoserine aminotransferase: ACO227_06900.
4) O-Phospho-4-hydroxy-L-threonine <=> 2-Amino-3-oxo-4-phosphonooxybutyrate. O-Phospho-4-hydroxy-L-threonine + NAD+ <=> 2-Amino-3-oxo-4-phosphonooxybutyrate + NADH + H+ (R05681, EC 1.1.1.262). Catalysed by 4-hydroxythreonine-4-phosphate dehydrogenase: pdxA (ACO227_19330).
5) 2-Amino-3-oxo-4-phosphonooxybutyrate <=> 3-Amino-2-oxopropyl phosphate. 2-Amino-3-oxo-4-phosphonooxybutyrate <=> 3-Amino-2-oxopropyl phosphate + CO2 (R07406, EC 1.1.1.262). Catalysed by 4-hydroxythreonine-4-phosphate dehydrogenase: pdxA.
6) 3-Amino-2-oxopropyl phosphate <=> Pyridoxine phosphate. Reaction R05838.
7) Pyridoxine phosphate <=> Pyridoxal phosphate. Pyridoxine phosphate + Oxygen <=> Hydrogen peroxide + Pyridoxal phosphate (R00278, EC 1.4.3.5). Catalysed by pyridoxamine 5'-phosphate oxidase: pdxH (ACO227_04790).

## Ornithine-ammonia cycle (module M00978, partly present)
1) Ammonia <=> L-Glutamine. ATP + L-Glutamate + Ammonia <=> ADP + Orthophosphate + L-Glutamine (R00253, EC 6.3.1.2). Catalysed by glutamine synthetase: glnA (ACO227_10890).
2) L-Glutamine <=> Carbamoyl phosphate. 2 ATP + L-Glutamine + HCO3- + H2O <=> 2 ADP + Orthophosphate + L-Glutamate + Carbamoyl phosphate (R00575, EC 6.3.5.5). Catalysed by carbamoyl-phosphate synthase small subunit: carA (ACO227_14585).
3) Carbamoyl phosphate <=> L-Citrulline. Carbamoyl phosphate + L-Ornithine <=> Orthophosphate + L-Citrulline (R01398, EC 2.1.3.3). Catalysed by ornithine carbamoyltransferase: argF (ACO227_10085).
4) L-Citrulline <=> N-(L-Arginino)succinate. Reaction R01954.
5) N-(L-Arginino)succinate <=> L-Arginine. N-(L-Arginino)succinate <=> Fumarate + L-Arginine (R01086, EC 4.3.2.1). Catalysed by argininosuccinate lyase: argH (ACO227_05680).
6) L-Arginine <=> CO2 + Ammonia. Reaction R13308.

## Pyrimidine ribonucleotide biosynthesis, UMP => UDP/UTP,CDP/CTP (module M00052, partly present)
1) UMP <=> UDP. ATP + UMP <=> ADP + UDP (R00158, EC 2.7.4.22). Catalysed by uridylate kinase: pyrH (ACO227_15485).
2) UDP <=> UTP. ATP + UDP <=> ADP + UTP (R00156, EC 2.7.4.6). Catalysed by nucleoside-diphosphate kinase: ndk.
3) UTP <=> CTP. Reaction R00571 or R00573.
4) CTP <=> CDP. ATP + CDP <=> ADP + CTP (R00570, EC 2.7.4.6). Catalysed by nucleoside-diphosphate kinase: ndk.

## Assimilatory sulfate reduction, sulfate => H2S (module M00176, partly present)
1) Sulfate <=> Adenylyl sulfate. ATP + Sulfate <=> Diphosphate + Adenylyl sulfate (R00529, EC 2.7.7.4). Catalysed by bifunctional enzyme CysN/CysC: cysC (ACO227_03140), cysN (ACO227_13560); sulfate adenylyltransferase subunit 2: cysD (ACO227_03135), cysD (ACO227_13565).
2) Adenylyl sulfate <=> 3'-Phosphoadenylyl sulfate. ATP + Adenylyl sulfate <=> ADP + 3'-Phosphoadenylyl sulfate (R00509, EC 2.7.1.25). Catalysed by bifunctional enzyme CysN/CysC: cysC, cysN.
3) 3'-Phosphoadenylyl sulfate <=> Sulfite. Thioredoxin + 3'-Phosphoadenylyl sulfate <=> Thioredoxin disulfide + Sulfite + Adenosine 3',5'-bisphosphate (R02021, EC 1.8.4.8). Catalysed by phosphoadenosine phosphosulfate reductase: ACO227_02080.
4) Sulfite <=> Hydrogen sulfide. Reaction R00858 or R00859.

## Isoleucine biosynthesis, pyruvate => 2-oxobutanoate (module M00535, partly present)
1) Pyruvate <=> (R)-2-Methylmalate. Reaction R07399.
2) (R)-2-Methylmalate <=> 2-Methylmaleate. (R)-2-Methylmalate <=> 2-Methylmaleate + H2O (R03896, EC 4.2.1.35). Catalysed by 3-isopropylmalate/(R)-2-methylmalate dehydratase large subunit: leuC; 3-isopropylmalate/(R)-2-methylmalate dehydratase small subunit: leuD.
3) 2-Methylmaleate <=> D-erythro-3-Methylmalate. 2-Methylmaleate + H2O <=> D-erythro-3-Methylmalate (R03898, EC 4.2.1.35). Catalysed by 3-isopropylmalate/(R)-2-methylmalate dehydratase large subunit: leuC; 3-isopropylmalate/(R)-2-methylmalate dehydratase small subunit: leuD.
4) D-erythro-3-Methylmalate <=> 2-Oxobutanoate. 2-Oxobutanoate + CO2 + NADH + H+ <=> D-erythro-3-Methylmalate + NAD+ (R00994, EC 1.1.1.85). Catalysed by 3-isopropylmalate dehydrogenase: leuB.

## Glycine cleavage system (module M00621, partly present)
1) Glycine + Lipoylprotein <=> [Protein]-S8-aminomethyldihydrolipoyllysine + CO2. Reaction R03425.
2) [Protein]-S8-aminomethyldihydrolipoyllysine + Tetrahydrofolate <=> Dihydrolipoylprotein + 5,10-Methylenetetrahydrofolate + Ammonia (R04125, EC 2.1.2.10). Catalysed by glycine cleavage system T protein (aminomethyltransferase): gcvT (ACO227_10335).
3) Dihydrolipoylprotein <=> Lipoylprotein. Dihydrolipoylprotein + NAD+ <=> Lipoylprotein + NADH + H+ (R03815, EC 1.8.1.4). Catalysed by dihydrolipoyl dehydrogenase: lpdA.
4) From the substrate of step 2: Glycine + Tetrahydrofolate <=> Ammonia + 5,10-Methylenetetrahydrofolate. Glycine + Tetrahydrofolate + NAD+ <=> 5,10-Methylenetetrahydrofolate + Ammonia + CO2 + NADH + H+ (R01221, EC 1.4.1.27). Catalysed by dihydrolipoyl dehydrogenase: lpdA; glycine cleavage system T protein (aminomethyltransferase): gcvT; glycine cleavage system H protein: gcvH (ACO227_10340).

## Serine biosynthesis, glycerate-3P => serine (module M00020, partly present)
1) 3-Phospho-D-glycerate <=> 3-Phosphonooxypyruvate. Reaction R01513.
2) 3-Phosphonooxypyruvate <=> O-Phospho-L-serine. O-Phospho-L-serine + 2-Oxoglutarate <=> 3-Phosphonooxypyruvate + L-Glutamate (R04173, EC 2.6.1.52). Catalysed by phosphoserine aminotransferase: ACO227_06900.
3) O-Phospho-L-serine <=> L-Serine. O-Phospho-L-serine + H2O <=> L-Serine + Orthophosphate (R00582, EC 3.1.3.3). Catalysed by phosphoserine phosphatase: serB (ACO227_14935).

## Methionine degradation (module M00035, partly present)
1) L-Methionine <=> S-Adenosyl-L-methionine. Orthophosphate + Diphosphate + S-Adenosyl-L-methionine <=> ATP + L-Methionine + H2O (R00177, EC 2.5.1.6). Catalysed by S-adenosylmethionine synthetase: metK (ACO227_02595).
2) S-Adenosyl-L-methionine <=> S-Adenosyl-L-homocysteine. Reaction R04858.
3) S-Adenosyl-L-homocysteine <=> L-Homocysteine. S-Adenosyl-L-homocysteine + H2O <=> Adenosine + L-Homocysteine (R00192, EC 3.13.2.1). Catalysed by adenosylhomocysteinase: ahcY (ACO227_13440).
4) L-Serine + L-Homocysteine <=> L-Cystathionine. Reaction R01290.

## C4-dicarboxylic acid cycle, NADP - malic enzyme type (module M00172, partly present)
1) Phosphoenolpyruvate <=> Oxaloacetate. Orthophosphate + Oxaloacetate <=> H2O + Phosphoenolpyruvate + CO2 (R00345, EC 4.1.1.31). Catalysed by phosphoenolpyruvate carboxylase: ppc (ACO227_08725).
2) Oxaloacetate <=> (S)-Malate. Reaction R00343.
3) (S)-Malate <=> Pyruvate + CO2. Reaction R00216.
4) Pyruvate <=> Phosphoenolpyruvate. ATP + Pyruvate + Orthophosphate <=> AMP + Phosphoenolpyruvate + Diphosphate (R00206, EC 2.7.9.1). Catalysed by pyruvate, orthophosphate dikinase: ppdK (ACO227_10245).

## Dimethylsulfoniopropionate (DMSP) degradation, demethylation pathway, DMSP => methanethiol (module M00990, partly present)
1) S,S-Dimethyl-beta-propiothetin <=> 3-(Methylthio)propanoate. Reaction R10333.
2) 3-(Methylthio)propanoate <=> 3-(Methylthio)propanoyl-CoA. ATP + 3-(Methylthio)propanoate + CoA <=> AMP + Diphosphate + 3-(Methylthio)propanoyl-CoA (R10820, EC 6.2.1.44). Catalysed by 3-(methylthio)propionyl---CoA ligase: ACO227_03480, ACO227_16255.
3) 3-(Methylthio)propanoyl-CoA <=> 3-(Methylthio)acryloyl-CoA. 3-(Methylthio)propanoyl-CoA + Acceptor <=> 3-(Methylthio)acryloyl-CoA + Reduced acceptor (R11130, EC 1.3.99.41). Catalysed by 3-(methylsulfanyl)propanoyl-CoA dehydrogenase: ACO227_11995.
4) 3-(Methylthio)acryloyl-CoA <=> Methanethiol + Acetaldehyde. Reaction R10936.

## Further reactions
3-Oxopalmitoyl-CoA <=> Tetradecanoyl-CoA + Acetyl-CoA. Tetradecanoyl-CoA + Acetyl-CoA <=> CoA + 3-Oxopalmitoyl-CoA (R03991, EC 2.3.1.16). Catalysed by acetyl-CoA acyltransferase: ACO227_06370.
3-Oxotetradecanoyl-CoA <=> Lauroyl-CoA + Acetyl-CoA. Lauroyl-CoA + Acetyl-CoA <=> CoA + 3-Oxotetradecanoyl-CoA (R03858, EC 2.3.1.16). Catalysed by acetyl-CoA acyltransferase: ACO227_06370.
3-Oxododecanoyl-CoA <=> Decanoyl-CoA + Acetyl-CoA. Decanoyl-CoA + Acetyl-CoA <=> CoA + 3-Oxododecanoyl-CoA (R04742, EC 2.3.1.16). Catalysed by acetyl-CoA acyltransferase: ACO227_06370.
3-Oxodecanoyl-CoA <=> Octanoyl-CoA + Acetyl-CoA. Octanoyl-CoA + Acetyl-CoA <=> CoA + 3-Oxodecanoyl-CoA (R03778, EC 2.3.1.16). Catalysed by acetyl-CoA acyltransferase: ACO227_06370.
3-Oxooctanoyl-CoA <=> Hexanoyl-CoA + Acetyl-CoA. Hexanoyl-CoA + Acetyl-CoA <=> CoA + 3-Oxooctanoyl-CoA (R04747, EC 2.3.1.16). Catalysed by acetyl-CoA acyltransferase: ACO227_06370.
3-Oxohexanoyl-CoA <=> Butanoyl-CoA + Acetyl-CoA. Acetyl-CoA + Butanoyl-CoA <=> CoA + 3-Oxohexanoyl-CoA (R01177, EC 2.3.1.16). Catalysed by acetyl-CoA acyltransferase: ACO227_06370.
Acetoacetyl-CoA <=> Acetyl-CoA. 2 Acetyl-CoA <=> CoA + Acetoacetyl-CoA (R00238, EC 2.3.1.16). Catalysed by acetyl-CoA acyltransferase: ACO227_06370.
Acetyl-CoA <=> Malonyl-CoA. ATP + Acetyl-CoA + HCO3- <=> ADP + Orthophosphate + Malonyl-CoA (R00742, EC 6.4.1.2). Catalysed by acetyl-CoA carboxylase, biotin carboxylase subunit: accC (ACO227_16040); acetyl-CoA carboxylase carboxyl transferase subunit beta: accD (ACO227_15770); acetyl-CoA carboxylase biotin carboxyl carrier protein: accB (ACO227_16035).
(R)-Methylmalonyl-CoA <=> Succinyl-CoA (R00833, EC 5.4.99.2). Catalysed by methylmalonyl-CoA mutase: scpA (ACO227_13315).
3-Oxo-OPC8-CoA <=> OPC6-CoA. OPC6-CoA + Acetyl-CoA <=> CoA + 3-Oxo-OPC8-CoA (R07891, EC 2.3.1.16). Catalysed by acetyl-CoA acyltransferase: ACO227_06370.
3-Oxo-OPC6-CoA <=> OPC4-CoA. OPC4-CoA + Acetyl-CoA <=> CoA + 3-Oxo-OPC6-CoA (R07895, EC 2.3.1.16). Catalysed by acetyl-CoA acyltransferase: ACO227_06370.
3-Oxo-OPC4-CoA <=> (+)-7-Isojasmonic acid CoA. (+)-7-Isojasmonic acid CoA + Acetyl-CoA <=> CoA + 3-Oxo-OPC4-CoA (R07899, EC 2.3.1.16). Catalysed by acetyl-CoA acyltransferase: ACO227_06370.
2-Oxoglutarate <=> L-Glutamate. L-Glutamate + NADP+ + H2O <=> 2-Oxoglutarate + Ammonia + NADPH + H+ (R00248, EC 1.4.1.13). Catalysed by glutamate synthase (NADPH) large chain: gltB (ACO227_04035).
Sedoheptulose 1,7-bisphosphate <=> Sedoheptulose 7-phosphate. Sedoheptulose 1,7-bisphosphate + H2O <=> Sedoheptulose 7-phosphate + Orthophosphate (R01845, EC 3.1.3.11, 3.1.3.37). Catalysed by fructose-1,6-bisphosphatase II / sedoheptulose-1,7-bisphosphatase: glpX.
6-(Hydroxymethyl)-7,8-dihydropterin <=> 6-Hydroxymethyl-7,8-dihydropterin diphosphate. ATP + 6-(Hydroxymethyl)-7,8-dihydropterin <=> AMP + 6-Hydroxymethyl-7,8-dihydropterin diphosphate (R03503, EC 2.7.6.3). Catalysed by 2-amino-4-hydroxy-6-hydroxymethyldihydropteridine diphosphokinase: folK (ACO227_05270).
6-(Hydroxymethyl)-7,8-dihydropterin <=> Dihydropteroate. 6-(Hydroxymethyl)-7,8-dihydropterin + 4-Aminobenzoate <=> Dihydropteroate + H2O (R03066, EC 2.5.1.15). Catalysed by dihydropteroate synthase: folP (ACO227_05205).
6-Hydroxymethyl-7,8-dihydropterin diphosphate <=> Dihydropteroate. 6-Hydroxymethyl-7,8-dihydropterin diphosphate + 4-Aminobenzoate <=> Diphosphate + Dihydropteroate (R03067, EC 2.5.1.15). Catalysed by dihydropteroate synthase: folP.
Uroporphyrinogen III <=> Precorrin 2. 2 S-Adenosyl-L-methionine + Uroporphyrinogen III <=> 2 S-Adenosyl-L-homocysteine + Precorrin 2 (R03194, EC 2.1.1.107). Catalysed by uroporphyrin-III C-methyltransferase: cobA (ACO227_00645).
Dolichyl phosphate D-mannose + [Protein]-L-serine <=> (Man)1 (Ser/Thr)1. Dolichyl phosphate D-mannose + [Protein]-L-serine <=> Dolichyl phosphate + G13027 (R07620, EC 2.4.1.109). Catalysed by dolichyl-phosphate-mannose-protein mannosyltransferase: ACO227_10035.
Hydrogenobyrinate a,c diamide <=> Cob(II)yrinate a,c diamide. Hydrogenobyrinate a,c diamide + Cobalt ion + ATP + H2O <=> Cob(II)yrinate a,c diamide + Orthophosphate + ADP + H+ (R05227, EC 6.6.1.2). Catalysed by cobaltochelatase CobT: cobT (ACO227_00850).
Glycine <=> L-Serine. 5,10-Methylenetetrahydrofolate + Glycine + H2O <=> Tetrahydrofolate + L-Serine (R00945, EC 2.1.2.1). Catalysed by glycine hydroxymethyltransferase: glyA (ACO227_05320).
Glycolate + Oxygen <=> Glyoxylate + Hydrogen peroxide (R00475, EC 1.1.3.15). Catalysed by glycolate dehydrogenase FAD-binding subunit: glcE (ACO227_08280).
D-Glycerate <=> 3-Phospho-D-glycerate. ATP + D-Glycerate <=> ADP + 3-Phospho-D-glycerate (R01514, EC 2.7.1.31). Catalysed by D-glycerate 3-kinase: ACO227_08470.
Malonyl-[acp] methyl ester <=> 3-Ketoglutaryl-[acp] methyl ester. Malonyl-[acp] methyl ester + Malonyl-[acyl-carrier protein] <=> 3-Ketoglutaryl-[acp] methyl ester + CO2 + Acyl-carrier protein (R10115, EC 2.3.1.179). Catalysed by 3-oxoacyl-[acyl-carrier-protein] synthase II: fabF.
Enoylglutaryl-[acp] methyl ester <=> Glutaryl-[acp] methyl ester. Enoylglutaryl-[acp] methyl ester + NADPH + H+ <=> Glutaryl-[acp] methyl ester + NADP+ (R10118, EC 1.3.1.10). Catalysed by enoyl-[acyl-carrier protein] reductase I: fabI.
Glutaryl-[acp] methyl ester <=> 3-Ketopimeloyl-[acp] methyl ester. Glutaryl-[acp] methyl ester + Malonyl-[acyl-carrier protein] <=> 3-Ketopimeloyl-[acp] methyl ester + CO2 + Acyl-carrier protein (R10119, EC 2.3.1.179). Catalysed by 3-oxoacyl-[acyl-carrier-protein] synthase II: fabF.
Enoylpimeloyl-[acp] methyl ester <=> Pimeloyl-[acyl-carrier protein] methyl ester. Enoylpimeloyl-[acp] methyl ester + NADPH + H+ <=> Pimeloyl-[acyl-carrier protein] methyl ester + NADP+ (R10122, EC 1.3.1.10). Catalysed by enoyl-[acyl-carrier protein] reductase I: fabI.
GTP <=> 2,5-Diamino-6-(5-phospho-D-ribosylamino)pyrimidin-4(3H)-one. GTP + 4 H2O <=> Formate + 2,5-Diamino-6-(5-phospho-D-ribosylamino)pyrimidin-4(3H)-one + 2 Orthophosphate (R00425, EC 3.5.4.25). Catalysed by GTP cyclohydrolase II: ribA (ACO227_06655); 3,4-dihydroxy 2-butanone 4-phosphate synthase / GTP cyclohydrolase II: ribB (ACO227_07275).
2,5-Diamino-6-(5-phospho-D-ribosylamino)pyrimidin-4(3H)-one <=> 5-Amino-6-(5'-phosphoribosylamino)uracil. 2,5-Diamino-6-(5-phospho-D-ribosylamino)pyrimidin-4(3H)-one + H2O <=> 5-Amino-6-(5'-phosphoribosylamino)uracil + Ammonia (R03459, EC 3.5.4.26). Catalysed by diaminohydroxyphosphoribosylaminopyrimidine deaminase / 5-amino-6-(5-phosphoribosylamino)uracil reductase: ribD (ACO227_07285).
5-Amino-6-(5'-phosphoribosylamino)uracil <=> 5-Amino-6-(5'-phospho-D-ribitylamino)uracil. 5-Amino-6-(5'-phospho-D-ribitylamino)uracil + NADP+ <=> 5-Amino-6-(5'-phosphoribosylamino)uracil + NADPH + H+ (R03458, EC 1.1.1.193). Catalysed by diaminohydroxyphosphoribosylaminopyrimidine deaminase / 5-amino-6-(5-phosphoribosylamino)uracil reductase: ribD.
D-Ribulose 5-phosphate <=> L-3,4-Dihydroxybutan-2-one 4-phosphate. D-Ribulose 5-phosphate <=> L-3,4-Dihydroxybutan-2-one 4-phosphate + Formate (R07281, EC 4.1.99.12). Catalysed by 3,4-dihydroxy 2-butanone 4-phosphate synthase / GTP cyclohydrolase II: ribB.
5-Amino-6-(1-D-ribitylamino)uracil + L-3,4-Dihydroxybutan-2-one 4-phosphate <=> 6,7-Dimethyl-8-(D-ribityl)lumazine. 5-Amino-6-(1-D-ribitylamino)uracil + L-3,4-Dihydroxybutan-2-one 4-phosphate <=> 6,7-Dimethyl-8-(D-ribityl)lumazine + 2 H2O + Orthophosphate (R04457, EC 2.5.1.78). Catalysed by 6,7-dimethyl-8-ribityllumazine synthase: ribH (ACO227_07270).
1-Deoxy-D-xylulose 5-phosphate + Iminoglycine + Thiocarboxy-[sulfur-carrier protein] <=> 2-[(2R,5Z)-2-Carboxy-4-methylthiazol-5(2H)-ylidene]ethyl phosphate. 1-Deoxy-D-xylulose 5-phosphate + Iminoglycine + Thiocarboxy-[sulfur-carrier protein] <=> 2-[(2R,5Z)-2-Carboxy-4-methylthiazol-5(2H)-ylidene]ethyl phosphate + Sulfur-carrier protein + 2 H2O (R10247, EC 2.8.1.10). Catalysed by thiazole synthase: thiS (ACO227_16025).
Aminoimidazole ribotide <=> 4-Amino-2-methyl-5-(phosphooxymethyl)pyrimidine. Aminoimidazole ribotide + S-Adenosyl-L-methionine <=> 4-Amino-2-methyl-5-(phosphooxymethyl)pyrimidine + 5'-Deoxyadenosine + L-Methionine + Formate + CO (R03472, EC 4.1.99.17). Catalysed by phosphomethylpyrimidine synthase: thiC (ACO227_07475).
Thiamin monophosphate <=> Thiamin diphosphate. ATP + Thiamin monophosphate <=> ADP + Thiamin diphosphate (R00617, EC 2.7.4.16). Catalysed by thiamine-monophosphate kinase: thiL (ACO227_01860).
4-Hydroxybenzoate + all-trans-Polyprenyl diphosphate <=> 4-Hydroxy-3-polyprenylbenzoate. all-trans-Polyprenyl diphosphate + 4-Hydroxybenzoate <=> 4-Hydroxy-3-polyprenylbenzoate + Diphosphate (R05000, EC 2.5.1.39). Catalysed by 4-hydroxybenzoate polyprenyltransferase: ubiA (ACO227_18995).
2-Polyprenyl-6-hydroxyphenol <=> 2-Polyprenyl-6-methoxyphenol. 2-Polyprenyl-6-hydroxyphenol + S-Adenosyl-L-methionine <=> 2-Polyprenyl-6-methoxyphenol + S-Adenosyl-L-homocysteine (R08769, EC 2.1.1.222). Catalysed by 2-polyprenyl-6-hydroxyphenyl methylase / 3-demethylubiquinone-9 3-methyltransferase: ubiG (ACO227_07970).
3-Demethylubiquinol <=> Ubiquinol. S-Adenosyl-L-methionine + 3-Demethylubiquinol <=> S-Adenosyl-L-homocysteine + Ubiquinol (R12657, EC 2.1.1.64). Catalysed by 2-polyprenyl-6-hydroxyphenyl methylase / 3-demethylubiquinone-9 3-methyltransferase: ubiG.
L-Homoserine <=> O-Succinyl-L-homoserine. Succinyl-CoA + L-Homoserine <=> CoA + O-Succinyl-L-homoserine (R01777, EC 2.3.1.46). Catalysed by homoserine O-acetyltransferase/O-succinyltransferase: metX (ACO227_07120).
L-Homoserine <=> O-Phospho-L-homoserine. ATP + L-Homoserine <=> ADP + O-Phospho-L-homoserine (R01771, EC 2.7.1.39). Catalysed by homoserine kinase type II: thrB (ACO227_10320).
L-Cystathionine <=> L-Homocysteine. L-Cystathionine + H2O <=> L-Homocysteine + Ammonia + Pyruvate (R01286, EC 4.4.1.13). Catalysed by cysteine-S-conjugate beta-lyase: metC (ACO227_01480).
L-Homocysteine <=> L-Methionine. 5-Methyltetrahydrofolate + L-Homocysteine <=> Tetrahydrofolate + L-Methionine (R00946, EC 2.1.1.13). Catalysed by 5-methyltetrahydrofolate--homocysteine methyltransferase: metH (ACO227_00215).
L-Homocysteine <=> L-Methionine. 5-Methyltetrahydropteroyltri-L-glutamate + L-Homocysteine <=> Tetrahydropteroyltri-L-glutamate + L-Methionine (R04405, EC 2.1.1.14). Catalysed by 5-methyltetrahydropteroyltriglutamate--homocysteine methyltransferase: metE (ACO227_11190).
Adenosyl cobinamide <=> Adenosyl cobinamide phosphate. Adenosyl cobinamide + ATP <=> Adenosyl cobinamide phosphate + ADP (R05221, EC 2.7.1.156). Catalysed by adenosylcobinamide kinase / adenosylcobinamide-phosphate guanylyltransferase: cobU (ACO227_18145).
Adenosyl cobinamide <=> Adenosyl cobinamide phosphate. Adenosyl cobinamide + GTP <=> Adenosyl cobinamide phosphate + GDP (R06558, EC 2.7.1.156). Catalysed by adenosylcobinamide kinase / adenosylcobinamide-phosphate guanylyltransferase: cobU.
Adenosyl cobinamide phosphate <=> Adenosine-GDP-cobinamide. Adenosyl cobinamide phosphate + GTP <=> Adenosine-GDP-cobinamide + Diphosphate (R05222, EC 2.7.7.62). Catalysed by adenosylcobinamide kinase / adenosylcobinamide-phosphate guanylyltransferase: cobU.
Dimethylbenzimidazole <=> N1-(5-Phospho-alpha-D-ribosyl)-5,6-dimethylbenzimidazole. Nicotinate D-ribonucleotide + Dimethylbenzimidazole <=> Nicotinate + N1-(5-Phospho-alpha-D-ribosyl)-5,6-dimethylbenzimidazole + H+ (R04148, EC 2.4.2.21). Catalysed by nicotinate-nucleotide--dimethylbenzimidazole phosphoribosyltransferase: cobT (ACO227_18135).
Adenosine-GDP-cobinamide + alpha-Ribazole <=> Cobamide coenzyme. Cobamide coenzyme + GMP <=> Adenosine-GDP-cobinamide + alpha-Ribazole (R05223, EC 2.7.8.26). Catalysed by adenosylcobinamide-GDP ribazoletransferase: cobS (ACO227_18140).
3-Oxoadipyl-CoA <=> Succinyl-CoA. Succinyl-CoA + Acetyl-CoA <=> CoA + 3-Oxoadipyl-CoA (R00829, EC 2.3.1.16). Catalysed by acetyl-CoA acyltransferase: ACO227_06370.
Coproporphyrin III <=> Fe-coproporphyrin III. Fe-coproporphyrin III + 2 H+ <=> Coproporphyrin III + Fe2+ (R11329, EC 4.99.1.9). Catalysed by protoporphyrin/coproporphyrin ferrochelatase: hemH.
Quinolinate <=> Nicotinate D-ribonucleotide. Nicotinate D-ribonucleotide + Diphosphate + CO2 <=> Quinolinate + 5-Phospho-alpha-D-ribose 1-diphosphate (R03348, EC 2.4.2.19). Catalysed by nicotinate-nucleotide pyrophosphorylase (carboxylating): nadC (ACO227_14890).
D-Mannose 6-phosphate <=> D-Mannose 1-phosphate (R01818, EC 5.4.2.8). Catalysed by phosphomannomutase: pgmG (ACO227_07615).
2-C-Methyl-D-erythritol 2,4-cyclodiphosphate <=> 1-Hydroxy-2-methyl-2-butenyl 4-diphosphate. 2-C-Methyl-D-erythritol 2,4-cyclodiphosphate + 2 Reduced ferredoxin <=> 1-Hydroxy-2-methyl-2-butenyl 4-diphosphate + H2O + 2 Oxidized ferredoxin (R08689, EC 1.17.7.1). Catalysed by (E)-4-hydroxy-3-methylbut-2-enyl-diphosphate synthase: ispG (ACO227_09800).
2-C-Methyl-D-erythritol 2,4-cyclodiphosphate <=> 1-Hydroxy-2-methyl-2-butenyl 4-diphosphate. 1-Hydroxy-2-methyl-2-butenyl 4-diphosphate + H2O + Oxidized flavodoxin <=> 2-C-Methyl-D-erythritol 2,4-cyclodiphosphate + Reduced flavodoxin (R10859, EC 1.17.7.3). Catalysed by (E)-4-hydroxy-3-methylbut-2-enyl-diphosphate synthase: ispG.
Glycine <=> 5-Aminolevulinate. Succinyl-CoA + Glycine <=> 5-Aminolevulinate + CoA + CO2 (R00830, EC 2.3.1.37). Catalysed by 5-aminolevulinate synthase: hemA (ACO227_07555).
N-Acetyl-L-glutamate <=> N-Acetyl-L-glutamate 5-phosphate. ATP + N-Acetyl-L-glutamate <=> ADP + N-Acetyl-L-glutamate 5-phosphate (R02649, EC 2.7.2.8). Catalysed by acetylglutamate kinase: argB (ACO227_08020).
N-Acetyl-L-glutamate 5-phosphate <=> N-Acetyl-L-glutamate 5-semialdehyde. N-Acetyl-L-glutamate 5-semialdehyde + Orthophosphate + NADP+ <=> N-Acetyl-L-glutamate 5-phosphate + NADPH + H+ (R03443, EC 1.2.1.38). Catalysed by N-acetyl-gamma-glutamyl-phosphate reductase: argC (ACO227_16340).
Indoleglycerol phosphate <=> Indole. Indoleglycerol phosphate <=> Indole + D-Glyceraldehyde 3-phosphate (R02340, EC 4.2.1.20). Catalysed by tryptophan synthase alpha chain: trpA (ACO227_15765).
3-Methyl-2-oxobutanoic acid <=> 2-Dehydropantoate. 5,10-Methylenetetrahydrofolate + 3-Methyl-2-oxobutanoic acid + H2O <=> Tetrahydrofolate + 2-Dehydropantoate (R01226, EC 2.1.2.11). Catalysed by 3-methyl-2-oxobutanoate hydroxymethyltransferase: panB (ACO227_16130).
Pantetheine 4'-phosphate <=> Dephospho-CoA. ATP + Pantetheine 4'-phosphate <=> Diphosphate + Dephospho-CoA (R03035, EC 2.7.7.3). Catalysed by pantetheine-phosphate adenylyltransferase: coaD (ACO227_00315).
Acetate <=> Acetyl-CoA. ATP + Acetate + CoA <=> AMP + Diphosphate + Acetyl-CoA (R00235, EC 6.2.1.1). Catalysed by acetyl-CoA synthetase: acs (ACO227_01100).
D-Glucose 1-phosphate <=> UDP-glucose. UTP + D-Glucose 1-phosphate <=> Diphosphate + UDP-glucose (R00289, EC 2.7.7.9). Catalysed by UTP--glucose-1-phosphate uridylyltransferase: galU (ACO227_09725).
IMP <=> Inosine. IMP + H2O <=> Inosine + Orthophosphate (R01126, EC 3.1.3.5). Catalysed by 5'/3'-nucleotidase: surE (ACO227_15970).
AMP <=> Adenosine. AMP + H2O <=> Adenosine + Orthophosphate (R00183, EC 3.1.3.5). Catalysed by 5'/3'-nucleotidase: surE.
Orotate + 5-Phospho-alpha-D-ribose 1-diphosphate <=> Orotidine 5'-phosphate. Orotidine 5'-phosphate + Diphosphate <=> Orotate + 5-Phospho-alpha-D-ribose 1-diphosphate (R01870, EC 2.4.2.10). Catalysed by orotate phosphoribosyltransferase: pyrE (ACO227_05440).
Orotidine 5'-phosphate <=> UMP. Orotidine 5'-phosphate <=> UMP + CO2 (R00965, EC 4.1.1.23). Catalysed by orotidine-5'-phosphate decarboxylase: pyrF (ACO227_15740).
7,8-Diaminononanoate <=> Dethiobiotin. ATP + 7,8-Diaminononanoate + CO2 <=> ADP + Orthophosphate + Dethiobiotin (R03182, EC 6.3.3.3). Catalysed by dethiobiotin synthetase: bioD (ACO227_12195).
Dethiobiotin <=> Biotin. Dethiobiotin + Sulfur donor + 2 S-Adenosyl-L-methionine + 2 e- + 2 H+ <=> Biotin + 2 L-Methionine + 2 5'-Deoxyadenosine (R01078, EC 2.8.1.6). Catalysed by biotin synthase: bioB (ACO227_13325).
L-Serine <=> O-Acetyl-L-serine. L-Serine + Acetyl-CoA <=> O-Acetyl-L-serine + CoA (R00586, EC 2.3.1.30). Catalysed by serine O-acetyltransferase: epsC (ACO227_15320).
Indoleglycerol phosphate <=> L-Tryptophan. L-Serine + Indoleglycerol phosphate <=> L-Tryptophan + D-Glyceraldehyde 3-phosphate + H2O (R02722, EC 4.2.1.20). Catalysed by tryptophan synthase alpha chain: trpA.
(2R)-3-Sulfolactate <=> 3-Sulfopyruvate. (2R)-3-Sulfolactate + NAD+ <=> 3-Sulfopyruvate + NADH + H+ (R07136, EC 1.1.1.37). Catalysed by malate dehydrogenase: mdh.
D-Glucuronate <=> D-Fructuronate (R01482, EC 5.3.1.12). Catalysed by glucuronate isomerase: uxaC (ACO227_08175), uxaC (ACO227_09175).
L-Tyrosine <=> 3-(4-Hydroxyphenyl)pyruvate. L-Tyrosine + 2-Oxoglutarate <=> 3-(4-Hydroxyphenyl)pyruvate + L-Glutamate (R00734, EC 2.6.1.9). Catalysed by histidinol-phosphate aminotransferase: hisC.
Homogentisate <=> 4-Maleylacetoacetate. Homogentisate + Oxygen <=> 4-Maleylacetoacetate (R02519, EC 1.13.11.5). Catalysed by homogentisate 1,2-dioxygenase: hmgA (ACO227_09245).
4-Maleylacetoacetate <=> 4-Fumarylacetoacetate (R03181, EC 5.2.1.2). Catalysed by maleylacetoacetate isomerase: maiA (ACO227_05465), maiA (ACO227_17580).
Iminoaspartate <=> Quinolinate. Quinolinate + 2 H2O + Orthophosphate <=> Iminoaspartate + Glycerone phosphate (R04292, EC 2.5.1.72). Catalysed by quinolinate synthase: nadA (ACO227_14840).
